One subsystem of AGORA2 Enterococcus faecalis ATCC 27275, a genome-scale metabolic model of Enterococcus faecalis ATCC 27275, version 2.01: 7 reactions and 14 genes.

1. (2E,6E)-farnesyl-diphosphate diphosphate-lyase(alpha-farnesene-forming)
   Farnesyl diphosphate <-> alpha-Farnesene + Diphosphate  (cytosol)
   Genes: UO9_RS10930 or WP_002357582.1

2. Hydroxymethylglutaryl CoA reductase (ir), EC 1.1.1.88
   2 H+ + Hydroxymethylglutaryl-CoA + 2 NADH -> CoA + (R)-mevalonate + 2 NAD+  (cytosol)
   Genes: UO9_RS0103225
   MetaNetX MNXR14942

3. Mevalonate Kinase (ATP) Cytosol
   ATP + (R)-mevalonate -> (R)-5-phosphonatomevalonate(3-) + ADP + H+  (cytosol)
   Genes: (UO9_RS07655 or WP_002364716.1) or (UO9_RS09310 or WP_002399335.1)
   MetaNetX MNXR3507

4. Phosphomevalonate Kinase, Cytosol
   (R)-5-phosphonatomevalonate(3-) + ATP -> (R)-5-Diphosphomevalonate + ADP  (cytosol)
   Genes: UO9_RS07645 or WP_002364717.1
   MetaNetX MNXR69766

5. Diphosphomevalonate Decarboxylase, Cytosol
   (R)-5-Diphosphomevalonate + ATP -> ADP + CO2 + Isopentenyl diphosphate + phosphate  (cytosol)
   Genes: WP_002358822.1 or UO9_RS07650
   MetaNetX MNXR68753

6. Isopentenyl-Diphosphate D-Isomerase, EC 5.3.3.2
   Isopentenyl diphosphate <-> Dimethylallyl diphosphate  (cytosol)
   Genes: UO9_RS07640
   Rhea 23287; KEGG R01123; MetaNetX MNXR100796

7. Hydroxymethylglutaryl CoA synthase, EC 2.3.3.10
   CoA + H+ + Hydroxymethylglutaryl-CoA <-> Acetoacetyl-CoA + Acetyl-CoA + H2O  (cytosol)
   Genes: WP_002357756.1 or UO9_RS10280
   MetaNetX MNXR100660

Subsystem: Squalene and cholesterol synthesis